A KEGG organism pathway
Organism: Alteromonas mediterranea MED64 (Prokaryotes > Bacteria > other Gammaproteobacteria > Alteromonas)
Derived from the reference map by orthology, which does not show that the pathway is active here.

Genes:
* I533_14215: D-alanine--D-alanine ligase [K01921; EC 6.3.2.4]
* I533_02655: alanine racemase [K01775; EC 5.1.1.1]
* I533_14245: D-alanine:D-alanine-adding enzyme [K01929; EC 6.3.2.10]
* I533_14240: phospho-N-acetylmuramoyl-pentapeptide-transferase [K01000; EC 2.7.8.13]
* murG (I533_14225): undecaprenyldiphospho-muramoylpentapeptide beta-N-acetylglucosaminyltransferase [K02563; EC 2.4.1.227]

This pathway is Vancomycin resistance - Alteromonas mediterranea MED64.
KEGG pathway amag01502
Class: Human Diseases > Drug resistance: antimicrobial

Vancomycin (VCM) is a glycopeptide antibiotic agent that inhibits the synthesis of peptidolgycan in the production of bacterial cell walls. It is active in most Gram-positive bacteria and acts by binding to the D-Ala-D-Ala C-terminus of pentapeptide, thus blocking the addition of subunits to the peptidoglycan backbone. The resistance to VCM was first described among enterococci in the late 1980s in Europe. Subsequently, vancomycin-resistant enteococci (VRE) have been observed in many countries. The genes encoding resistance are carried on plasmids that can tranfer themselves from cell to cell and on tranponsons that can jump from plamids to the chromosome. Up to now, at least six resistance operon types are characterized, namely VanA, VanB, VanC, VanD, VanE and VanG. The VanA and VanB operons are detected on plasmids or in the chromosome, whereas the rest are found in the chromosome. In addition, Streptomyces, which is non-pathogenic, non-glycopeptide-producing actinomycete, also shows high-level resistance to VCM. In Streptomyces, novel genes (vanK and vanJ) are characterized with no counterparts found in the resistance clusters of pathogenic bacteria. The expression of vancomycin resistance pathway is induced by the VanS-VanR two component system, and D-Ala-D-Lac or D-Ala-D-Ser dipsipeptides are formed in place of D-Ala-D-Ala dipeptide. Thus, VCM cannot bind to pentadepsipeptide[D-Lac] or pentadepsipeptide[D-Ser]. The D-Ala-D-Lac variation shows high levels of resistance to VCM, especially in VanA type, wheras the D-Ala-D-Ser variation shows low levels of resistance. The modified pepidoglycan can interact with cross-linking enzymes (PBPs), thus cell wall is successfully formed.
